# Porphyrin metabolism - Corynebacterium sp. ATCC 6931
KEGG pathway coa00860
Organism: Corynebacterium sp. ATCC 6931 (Prokaryotes > Bacteria > Actinomycetota > Corynebacterium)
The steps and any description are KEGG's general ones. This genome's genes are matched to them by orthology.
Class: Metabolism > Metabolism of cofactors and vitamins

Cobalamin biosynthesis, cobyrinate a,c-diamide => cobalamin (module M00122, complete in this genome):
(1) Cob(II)yrinate a,c diamide => Adenosyl cobyrinate a,c diamide. 2 ATP + 2 Cob(II)yrinate a,c diamide + [Reduced NADPH---hemoprotein reductase] <=> 2 Triphosphate + 2 Adenosyl cobyrinate a,c diamide + [Oxidized NADPH---hemoprotein reductase] (R12184, EC 2.5.1.17). Catalysed by cob(I)alamin adenosyltransferase: DR71_675; cob(I)alamin adenosyltransferase: cobO (DR71_2019).
(2) Adenosyl cobyrinate a,c diamide => Adenosyl cobyrinate hexaamide. Adenosyl cobyrinate a,c diamide + 4 L-Glutamine + 4 ATP + 4 H2O <=> Adenosyl cobyrinate hexaamide + 4 L-Glutamate + 4 Orthophosphate + 4 ADP (R05225, EC 6.3.5.10). Catalysed by adenosylcobyric acid synthase: cobQ (DR71_2014).
(3) Adenosyl cobyrinate hexaamide => Adenosyl cobinamide. ATP + Adenosyl cobyrinate hexaamide + (R)-1-Aminopropan-2-ol <=> ADP + Orthophosphate + Adenosyl cobinamide (R07302, EC 6.3.1.10). Catalysed by adenosylcobinamide-phosphate synthase: cobD (DR71_374).
(4) Adenosyl cobinamide => Adenosyl cobinamide phosphate. Adenosyl cobinamide + ATP <=> Adenosyl cobinamide phosphate + ADP (R05221, EC 2.7.1.156). Catalysed by adenosylcobinamide kinase / adenosylcobinamide-phosphate guanylyltransferase: DR71_330. Alternatively: Adenosyl cobinamide + GTP <=> Adenosyl cobinamide phosphate + GDP (R06558, EC 2.7.1.156). Catalysed by adenosylcobinamide kinase / adenosylcobinamide-phosphate guanylyltransferase: DR71_330.
* Alternative to steps 3-4: Adenosyl cobyrinate hexaamide => Adenosyl cobinamide phosphate. Adenosyl cobyrinate hexaamide + D-1-Aminopropan-2-ol O-phosphate + ATP <=> Adenosyl cobinamide phosphate + ADP + Orthophosphate (R06529, EC 6.3.1.10). Catalysed by adenosylcobinamide-phosphate synthase: cobD.
(5) Adenosyl cobinamide phosphate => Adenosine-GDP-cobinamide. Adenosyl cobinamide phosphate + GTP <=> Adenosine-GDP-cobinamide + Diphosphate (R05222, EC 2.7.7.62). Catalysed by adenosylcobinamide kinase / adenosylcobinamide-phosphate guanylyltransferase: DR71_330.
(6) New starting compound: Dimethylbenzimidazole => N1-(5-Phospho-alpha-D-ribosyl)-5,6-dimethylbenzimidazole. Nicotinate D-ribonucleotide + Dimethylbenzimidazole <=> Nicotinate + N1-(5-Phospho-alpha-D-ribosyl)-5,6-dimethylbenzimidazole + H+ (R04148, EC 2.4.2.21). Catalysed by nicotinate-nucleotide--dimethylbenzimidazole phosphoribosyltransferase: cobT (DR71_331).
(7) N1-(5-Phospho-alpha-D-ribosyl)-5,6-dimethylbenzimidazole => alpha-Ribazole. N1-(5-Phospho-alpha-D-ribosyl)-5,6-dimethylbenzimidazole + H2O <=> alpha-Ribazole + Orthophosphate (R04594, EC 3.1.3.73). Catalysed by alpha-ribazole phosphatase: DR71_367.
(8) Adenosine-GDP-cobinamide + alpha-Ribazole => Cobamide coenzyme. Cobamide coenzyme + GMP <=> Adenosine-GDP-cobinamide + alpha-Ribazole (R05223, EC 2.7.8.26). Catalysed by adenosylcobinamide-GDP ribazoletransferase: DR71_332.

Heme biosynthesis, bacteria, glutamyl-tRNA => coproporphyrin III => heme (module M00926, complete in this genome):
(1) L-Glutamyl-tRNA(Glu) => (S)-4-Amino-5-oxopentanoate. L-Glutamyl-tRNA(Glu) + NADPH + H+ <=> (S)-4-Amino-5-oxopentanoate + tRNA(Glu) + NADP+ (R04109, EC 1.2.1.70). Catalysed by glutamyl-tRNA reductase: hemA (DR71_1362).
(2) (S)-4-Amino-5-oxopentanoate => 5-Aminolevulinate. 5-Aminolevulinate <=> (S)-4-Amino-5-oxopentanoate (R02272, EC 5.4.3.8). Catalysed by glutamate-1-semialdehyde 2,1-aminomutase: hemL (DR71_1369).
(3) 5-Aminolevulinate => Porphobilinogen. 2 5-Aminolevulinate <=> Porphobilinogen + 2 H2O (R00036, EC 4.2.1.24). Catalysed by porphobilinogen synthase: DR71_1365.
(4) Porphobilinogen => Hydroxymethylbilane. 4 Porphobilinogen + H2O <=> Hydroxymethylbilane + 4 Ammonia (R00084, EC 2.5.1.61). Catalysed by hydroxymethylbilane synthase: hemC (DR71_1363).
(5) Hydroxymethylbilane => Uroporphyrinogen III. Hydroxymethylbilane <=> Uroporphyrinogen III + H2O (R03165, EC 4.2.1.75). Catalysed by uroporphyrinogen III methyltransferase / synthase: DR71_1364.
(6) Uroporphyrinogen III => Coproporphyrinogen III. Uroporphyrinogen III <=> Coproporphyrinogen III + 4 CO2 (R03197, EC 4.1.1.37). Catalysed by uroporphyrinogen decarboxylase: hemE (DR71_2110).
(7) Coproporphyrinogen III => Coproporphyrin III. Coproporphyrinogen III + 3 Oxygen <=> Coproporphyrin III + 3 Hydrogen peroxide (R04178, EC 1.3.3.15). Catalysed by protoporphyrinogen/coproporphyrinogen III oxidase: hemG (DR71_2111).
(8) Coproporphyrin III => Fe-coproporphyrin III. Fe-coproporphyrin III + 2 H+ <=> Coproporphyrin III + Fe2+ (R11329, EC 4.99.1.9). Catalysed by protoporphyrin/coproporphyrin ferrochelatase: hemH (DR71_32).
(9) Fe-coproporphyrin III => Heme. Fe-coproporphyrin III + 2 Hydrogen peroxide <=> Heme + 2 CO2 + 4 H2O (R11522, EC 1.3.98.5). Catalysed by hydrogen peroxide-dependent heme synthase: DR71_2112.

Siroheme biosynthesis, glutamyl-tRNA => siroheme (module M00846, complete in this genome):
(1) L-Glutamyl-tRNA(Glu) => (S)-4-Amino-5-oxopentanoate. Reaction R04109 (hemA), as in step 1 of module M00926.
(2) (S)-4-Amino-5-oxopentanoate => 5-Aminolevulinate. Reaction R02272 (hemL), as in step 2 of module M00926.
(3) 5-Aminolevulinate => Porphobilinogen. Reaction R00036 (DR71_1365), as in step 3 of module M00926.
(4) Porphobilinogen => Hydroxymethylbilane. Reaction R00084 (hemC), as in step 4 of module M00926.
(5) Hydroxymethylbilane => Uroporphyrinogen III. Reaction R03165 (DR71_1364), as in step 5 of module M00926.
(6) Uroporphyrinogen III => Precorrin 2. 2 S-Adenosyl-L-methionine + Uroporphyrinogen III <=> 2 S-Adenosyl-L-homocysteine + Precorrin 2 (R03194, EC 2.1.1.107). Catalysed by uroporphyrin-III C-methyltransferase / precorrin-2 dehydrogenase / sirohydrochlorin ferrochelatase: cobA (DR71_2021); uroporphyrinogen III methyltransferase / synthase: DR71_1364.
(7) Precorrin 2 => Sirohydrochlorin. Precorrin 2 + NAD+ <=> Sirohydrochlorin + NADH + H+ (R03947, EC 1.3.1.76). Catalysed by uroporphyrin-III C-methyltransferase / precorrin-2 dehydrogenase / sirohydrochlorin ferrochelatase: cobA.
(8) Sirohydrochlorin => Siroheme. Siroheme + 2 H+ <=> Fe2+ + Sirohydrochlorin (R02864, EC 4.99.1.4). Catalysed by uroporphyrin-III C-methyltransferase / precorrin-2 dehydrogenase / sirohydrochlorin ferrochelatase: cobA.

Cobalamin biosynthesis, aerobic, uroporphyrinogen III => precorrin 2 => cobyrinate a,c-diamide (module M00925, partly present):
(1) Uroporphyrinogen III => Precorrin 2. Reaction R03194 (cobA, DR71_1364), as in step 6 of module M00846.
(2) Precorrin 2 => Precorrin 3A. S-Adenosyl-L-methionine + Precorrin 2 <=> S-Adenosyl-L-homocysteine + Precorrin 3A + H+ (R03948, EC 2.1.1.130). Catalysed by precorrin-2 C20-methyltransferase / precorrin-3B C17-methyltransferase: cobI (DR71_78).
(3) Precorrin 3A => Precorrin 3B. Precorrin 3A + Oxygen + NADH + H+ <=> Precorrin 3B + NAD+ + H2O (R05217, EC 1.14.13.83). Catalysed by precorrin-3B synthase: cobG (DR71_80).
(4) Precorrin 3B => Precorrin 4. S-Adenosyl-L-methionine + Precorrin 3B <=> S-Adenosyl-L-homocysteine + Precorrin 4 (R05180, EC 2.1.1.131). Catalysed by precorrin-2 C20-methyltransferase / precorrin-3B C17-methyltransferase: cobI.
(5) Precorrin 4 => Precorrin 5. S-Adenosyl-L-methionine + Precorrin 4 <=> S-Adenosyl-L-homocysteine + Precorrin 5 (R05181, EC 2.1.1.133). Catalysed by precorrin-4/cobalt-precorrin-4 C11-methyltransferase: cobM (DR71_75).
(6) Precorrin 5 => Precorrin 6X. Precorrin 6X + Acetate + S-Adenosyl-L-homocysteine <=> Precorrin 5 + S-Adenosyl-L-methionine + H2O (R05219, EC 2.1.1.152). Catalysed by precorrin-6A synthase: cobF (DR71_626).
(7) Precorrin 6X => Precorrin 6Y. Precorrin 6Y + NADP+ <=> Precorrin 6X + NADPH + H+ (R05150, EC 1.3.1.54). Catalysed by precorrin-6A/cobalt-precorrin-6A reductase: cobK (DR71_76).
(8) Precorrin 6Y => Precorrin 8X. 2 S-Adenosyl-L-methionine + Precorrin 6Y <=> 2 S-Adenosyl-L-homocysteine + Precorrin 8X + CO2 (R05149, EC 2.1.1.132). Catalysed by precorrin-6B C5,15-methyltransferase / cobalt-precorrin-6B C5,C15-methyltransferase: DR71_74.
(9) Precorrin 8X <=> Hydrogenobyrinate (R05177, EC 5.4.99.61). Catalysed by precorrin-8X/cobalt-precorrin-8 methylmutase: DR71_79.
(10) Hydrogenobyrinate => Hydrogenobyrinate a,c diamide. Hydrogenobyrinate + 2 L-Glutamine + 2 ATP + 2 H2O <=> Hydrogenobyrinate a,c diamide + 2 Orthophosphate + 2 L-Glutamate + 2 ADP (R05224, EC 6.3.5.9). Catalysed by cobyrinic acid a,c-diamide synthase: cobB (DR71_2020).
(11) Hydrogenobyrinate a,c diamide => Cob(II)yrinate a,c diamide. Hydrogenobyrinate a,c diamide + Cobalt ion + ATP + H2O <=> Cob(II)yrinate a,c diamide + Orthophosphate + ADP + H+ (R05227, EC 6.6.1.2). Catalysed by cobaltochelatase CobN: cobN (DR71_83).

Heme biosynthesis, plants and bacteria, glutamate => heme (module M00121, partly present):
(1) L-Glutamate => L-Glutamyl-tRNA(Glu). tRNA(Glu) + L-Glutamate + ATP <=> L-Glutamyl-tRNA(Glu) + Diphosphate + AMP (R05578, EC 6.1.1.17). Catalysed by glutamyl-tRNA synthetase: gluQ (DR71_1211), gltX (DR71_1936).
(2) L-Glutamyl-tRNA(Glu) => (S)-4-Amino-5-oxopentanoate. Reaction R04109 (hemA), as in step 1 of module M00926.
(3) (S)-4-Amino-5-oxopentanoate => 5-Aminolevulinate. Reaction R02272 (hemL), as in step 2 of module M00926.
(4) 5-Aminolevulinate => Porphobilinogen. Reaction R00036 (DR71_1365), as in step 3 of module M00926.
(5) Porphobilinogen => Hydroxymethylbilane. Reaction R00084 (hemC), as in step 4 of module M00926.
(6) Hydroxymethylbilane => Uroporphyrinogen III. Reaction R03165 (DR71_1364), as in step 5 of module M00926.
(7) Uroporphyrinogen III => Coproporphyrinogen III. Reaction R03197 (hemE), as in step 6 of module M00926.
(8) Coproporphyrinogen III => Protoporphyrinogen IX. Reaction R03220 or R06895. No gene is listed for this step.
(9) Protoporphyrinogen IX => Protoporphyrin. Protoporphyrinogen IX + 3 Oxygen <=> Protoporphyrin + 3 Hydrogen peroxide (R03222, EC 1.3.3.4). Catalysed by protoporphyrinogen/coproporphyrinogen III oxidase: hemG.
(10) Protoporphyrin => Heme. Protoporphyrin + Fe2+ <=> Heme + 2 H+ (R00310, EC 4.98.1.1). Catalysed by protoporphyrin/coproporphyrin ferrochelatase: hemH.

Further reactions:
* Cobalt-sirohydrochlorin => Cobalt-factor III. Cobalt-sirohydrochlorin + S-Adenosyl-L-methionine <=> Cobalt-factor III + S-Adenosyl-L-homocysteine (R05808, EC 2.1.1.151). Catalysed by precorrin-2 C20-methyltransferase / precorrin-3B C17-methyltransferase: cobI.
* Cobalt-precorrin 4 => Cobalt-precorrin 5A. Cobalt-precorrin 4 + S-Adenosyl-L-methionine <=> Cobalt-precorrin 5A + S-Adenosyl-L-homocysteine (R05810, EC 2.1.1.271). Catalysed by precorrin-4/cobalt-precorrin-4 C11-methyltransferase: cobM.
* Cobalt-precorrin 6 => Cobalt-dihydro-precorrin 6. Cobalt-precorrin 6 + NADH + H+ <=> Cobalt-dihydro-precorrin 6 + NAD+ (R05812, EC 1.3.1.106). Catalysed by precorrin-6A/cobalt-precorrin-6A reductase: cobK.
* Cobalt-dihydro-precorrin 6 => Cobalt-precorrin 7. Cobalt-dihydro-precorrin 6 + S-Adenosyl-L-methionine <=> Cobalt-precorrin 7 + S-Adenosyl-L-homocysteine + CO2 (R07774, EC 2.1.1.196). Catalysed by precorrin-6B C5,15-methyltransferase / cobalt-precorrin-6B C5,C15-methyltransferase: DR71_74.
* Cobalt-precorrin 7 => Cobalt-precorrin 8. Cobalt-precorrin 7 + S-Adenosyl-L-methionine <=> Cobalt-precorrin 8 + S-Adenosyl-L-homocysteine (R07775, EC 2.1.1.289). Catalysed by precorrin-6B C5,15-methyltransferase / cobalt-precorrin-6B C5,C15-methyltransferase: DR71_74.
* Cobalt-precorrin 8 <=> Cobyrinate (R05814, EC 5.4.99.60). Catalysed by precorrin-8X/cobalt-precorrin-8 methylmutase: DR71_79.
* Cobyrinate => Cob(II)yrinate a,c diamide. Cobyrinate + 2 L-Glutamine + 2 ATP + 2 H2O <=> Cob(II)yrinate a,c diamide + 2 L-Glutamate + 2 ADP + 2 Orthophosphate (R05815, EC 6.3.5.11). Catalysed by cobyrinic acid a,c-diamide synthase: cobB.
* Fe-coproporphyrin III => Heme. Fe-coproporphyrin III + 2 S-Adenosyl-L-methionine <=> Heme + 2 CO2 + 2 5'-Deoxyadenosine + 2 L-Methionine (R12002, EC 1.3.98.6). Catalysed by AdoMet-dependent heme synthase: DR71_1700.
* Cob(I)yrinate a,c diamide => Adenosyl cobyrinate a,c diamide. Cob(I)yrinate a,c diamide + ATP <=> Adenosyl cobyrinate a,c diamide + Triphosphate (R05220, EC 2.5.1.17). Catalysed by cob(I)alamin adenosyltransferase: DR71_675; cob(I)alamin adenosyltransferase: cobO.
* Uroporphyrinogen I => Coproporphyrinogen I. Uroporphyrinogen I <=> Coproporphyrinogen I + 4 CO2 (R04972, EC 4.1.1.37). Catalysed by uroporphyrinogen decarboxylase: hemE.
* Protoporphyrin => Magnesium protoporphyrin. ATP + Protoporphyrin + Magnesium cation + H2O <=> ADP + Orthophosphate + Magnesium protoporphyrin + 2 H+ (R03877, EC 6.6.1.1). Catalysed by magnesium chelatase subunit I: DR71_2017.
* Fe2+ => Fe3+. Oxygen + 4 Fe2+ + 4 H+ <=> 4 Fe3+ + 2 H2O (R00078, EC 1.16.3.1). Catalysed by multicopper oxidase: DR71_473.
* Heme => Heme O. Heme + H2O + trans,trans-Farnesyl diphosphate <=> Heme O + Diphosphate (R07411, EC 2.5.1.141). Catalysed by heme o synthase: cyoE (DR71_6).
* Heme O => Heme A. Heme O + H2O + 2 Acceptor <=> Heme A + 2 Reduced acceptor (R07412, EC 1.17.99.9). Catalysed by heme a synthase: DR71_7.
* Heme => Biliverdin + Fe2+. Heme + 6 Reduced ferredoxin + 3 Oxygen + 6 H+ <=> Biliverdin + Fe2+ + CO + 6 Oxidized ferredoxin + 3 H2O (R11579, EC 1.14.15.20). Catalysed by heme oxygenase (biliverdin-producing, ferredoxin): hmuO (DR71_1158).
* Cob(I)alamin => Cobamide coenzyme. ATP + Cob(I)alamin <=> Triphosphate + Cobamide coenzyme (R01492, EC 2.5.1.17). Catalysed by cob(I)alamin adenosyltransferase: DR71_675; cob(I)alamin adenosyltransferase: cobO.
* Cobinamide => Adenosyl cobinamide. ATP + Cobinamide <=> Triphosphate + Adenosyl cobinamide (R07268, EC 2.5.1.17). Catalysed by cob(I)alamin adenosyltransferase: DR71_675; cob(I)alamin adenosyltransferase: cobO.

Modules complete in this genome:
* Cobalamin biosynthesis, cobyrinate a,c-diamide => cobalamin (M00122)
* Siroheme biosynthesis, glutamyl-tRNA => siroheme (M00846)
* Heme biosynthesis, bacteria, glutamyl-tRNA => coproporphyrin III => heme (M00926)
